NT5003 (franciscozorrilla/melanie_screen_GEMs): Murein Biosynthesis
Organism: an organism or community that the file does not name
12 reactions and 6 genes.
The model file names no subsystems; reactions are grouped by the subsystem or pathway that their identifiers have in BiGG, VMH, KEGG or MetaCyc, so a group may be only a fragment of its pathway.

1. N-Acetylneuraminate pyruvate-lyase, EC 2.5.1.56
   N-Acetyl-D-mannosamine + H2O + Phosphoenolpyruvate -> N-Acetylneuraminate + Phosphate  (cytosol)

2. Murein D,D-carboxypeptidase (murein5p3p) (periplasm), EC 3.4.16.4
   H2O + Two linked disacharide pentapeptide and tripeptide murein units (uncrosslinked, middle of chain) -> D-Alanine + Two linked disacharide tetrapeptide and tripeptide murein units (uncrosslinked, middle of chain)  (periplasm)
   Genes: NZ_CP069563_1_2747

3. Murein polymerizing transglycosylase
   2 Undecaprenyl-diphospho-N-acetylmuramoyl-(N-acetylglucosamine)-L-ala-D-glu-meso-2,6-diaminopimeloyl-D-ala-D-ala [cytosol] -> 2 H+ [cytosol] + 2 Undecaprenyl diphosphate [cytosol] + Two linked disacharide pentapeptide murein units (uncrosslinked, middle of chain) [periplasm]
   Genes: NZ_CP069563_1_1631 or NZ_CP069563_1_2535 or NZ_CP069563_1_624

4. Murein crosslinking transpeptidase 1A:(A2pm->D-ala) (periplasm)
   Two linked disacharide pentapeptide murein units (uncrosslinked, middle of chain) -> D-Alanine + Two disacharide linked murein units, pentapeptide crosslinked tetrapeptide (A2pm->D-ala) (middle of chain)  (periplasm)
   Genes: NZ_CP069563_1_3208

5. Murein D,D-carboxypeptidase (murein5px4p) (periplasm), EC 3.4.16.4
   H2O + Two disacharide linked murein units, pentapeptide crosslinked tetrapeptide (A2pm->D-ala) (middle of chain) -> D-Alanine + Two disacharide linked murein units, tetrapeptide corsslinked tetrapeptide (A2pm->D-ala) (middle of chain)  (periplasm)
   Genes: NZ_CP069563_1_2747

6. Murein crosslinking transpeptidase 1B:(A2pm->A2pm) (periplasm)
   Two linked disacharide pentapeptide murein units (uncrosslinked, middle of chain) -> D-Alanyl-D-alanine + Two disacharide linked murein units, pentapeptide corsslinked tripeptide (A2pm->A2pm) (middle of chain)  (periplasm)
   Genes: NZ_CP069563_1_3208

7. Murein L,D-carboxypeptidase (murein5px3p) (periplasm), EC 3.4.17.13
   H2O + Two disacharide linked murein units, pentapeptide corsslinked tripeptide (A2pm->A2pm) (middle of chain) -> D-Alanyl-D-alanine + Two disacharide linked murein units, tripeptide crosslinked tripeptide (A2pm->A2pm) (middle of chain)  (periplasm)

8. Murein D,D-carboxypeptidase (murein5p5p) (periplasm), EC 3.4.16.4
   H2O + Two linked disacharide pentapeptide murein units (uncrosslinked, middle of chain) -> D-Alanine + Two linked disacharide pentapeptide and tetrapeptide murein units (uncrosslinked, middle of chain)  (periplasm)
   Genes: NZ_CP069563_1_2747

9. Murein D,D-carboxypeptidase (murein5p4p) (periplasm), EC 3.4.16.4
   H2O + Two linked disacharide pentapeptide and tetrapeptide murein units (uncrosslinked, middle of chain) -> D-Alanine + Two linked disacharide tetrapeptide murein units (uncrosslinked, middle of chain)  (periplasm)
   Genes: NZ_CP069563_1_2747

10. Murein polymerizing transglycosylase 2 (three linked units)
   Undecaprenyl-diphospho-N-acetylmuramoyl-(N-acetylglucosamine)-L-ala-D-glu-meso-2,6-diaminopimeloyl-D-ala-D-ala [cytosol] + Two linked disacharide pentapeptide murein units (uncrosslinked, middle of chain) [periplasm] -> H+ [cytosol] + Undecaprenyl diphosphate [cytosol] + Three linked disacharide pentapeptide murein units (uncrosslinked, middle of chain) [periplasm]
   Genes: NZ_CP069563_1_1631 or NZ_CP069563_1_2322

11. Murein crosslinking transpeptidase 1A:(A2pm->D-ala) (periplasm)
   Three linked disacharide pentapeptide murein units (uncrosslinked, middle of chain) -> 2 D-Alanine + Three disacharide linked murein units (pentapeptide crosslinked tetrapeptide (A2pm->D-ala) tetrapeptide corsslinked tetrapeptide (A2pm->D-ala)) (middle of chain)  (periplasm)
   Genes: NZ_CP069563_1_3208

12. Murein D,D-carboxypeptidase (murein5px4px4p) (periplasm), EC 3.4.16.4
   H2O + Three disacharide linked murein units (pentapeptide crosslinked tetrapeptide (A2pm->D-ala) tetrapeptide corsslinked tetrapeptide (A2pm->D-ala)) (middle of chain) -> D-Alanine + Three disacharide linked murein units (tetrapeptide crosslinked tetrapeptide (A2pm->D-ala) & tetrapeptide corsslinked tetrapeptide (A2pm->D-ala)) (middle of chain)  (periplasm)
   Genes: NZ_CP069563_1_2747

Genes: NZ_CP069563_1_3208, NZ_CP069563_1_2747, NZ_CP069563_1_1631, NZ_CP069563_1_2535, NZ_CP069563_1_624, NZ_CP069563_1_2322